Phenylalanine, tyrosine and tryptophan biosynthesis in Lwoffella lincolnii
Subsystem of 90241.3 (emmamglass/ProbioticsAndWomensHealth), a genome-scale metabolic model of Lwoffella lincolnii. It holds 18 reactions and 23 genes.
The model file names no subsystems; reactions are grouped by the subsystem or pathway that their identifiers have in BiGG, VMH, KEGG or MetaCyc, so a group may be only a fragment of its pathway.
Identifiers like bub:BW23_1601 are KEGG genes, often of other species, which seem to stand in for this genome's matching genes.

1. L-Arogenate hydro-lyase (decarboxylating) (rxn19253_c), EC 4.2.1.51, 4.2.1.91
   Pretyrosine + H+ -> L-Phenylalanine + H2O + CO2  (cytosol)
   Genes: bub:BW23_1601 or ncb:C0V82_24565 or pru:PRU_0284 or prag:EKN56_17810 or moi:MOVS_04725 or bue:BRPE67_ACDS26940 or pbc:CD58_13905 or mee:DA075_26405

2. L-arogenate:2-oxoglutarate aminotransferase (rxn37694_c), EC 2.6.1.57, 2.6.1.78
   Oxaloacetate + Pretyrosine <-> L-Aspartate + Prephenate  (cytosol)
   Genes: pali:A3K91_1203

3. Prephenate Dehydratase (rxn33346_c), EC 4.2.1.51, 4.2.1.91
   Prephenate + H+ -> Phenylpyruvate + H2O + CO2  (cytosol)
   Genes: bub:BW23_1601 or ncb:C0V82_24565 or pru:PRU_0284 or prag:EKN56_17810 or moi:MOVS_04725 or bue:BRPE67_ACDS26940 or pbc:CD58_13905 or mee:DA075_26405

4. ATP:shikimate 3-phosphotransferase (rxn38710_c), EC 2.7.1.71
   Shikimate + ATP <-> 3-phosphoshikimate + ADP + H+  (cytosol)
   Genes: pcr:Pcryo_2168

5. 3-Phosphoshikimate 1-Carboxyvinyltransferase (rxn33166_c), EC 2.5.1.19
   Phosphoenolpyruvate + 3-phosphoshikimate -> Phosphate + 5-O--1-Carboxyvinyl-3-phosphoshikimate  (cytosol)
   Genes: mboi:DQF64_04025

6. Chorismate Synthase (rxn32460_c), EC 4.2.3.5
   5-O--1-Carboxyvinyl-3-phosphoshikimate -> Phosphate + Chorismate  (cytosol)
   Genes: mos:AXE82_02880

7. Chorismate Mutase (rxn33299_c), EC 5.4.99.5
   Chorismate -> Prephenate  (cytosol)
   Genes: moi:MOVS_04725

8. ANS (rxn38043_c), EC 4.1.3.27
   L-Glutamine + Chorismate -> Pyruvate + L-Glutamate + H+ + Anthranilate  (cytosol)
   Genes: mos:AXE82_08930

9. ANPRT (rxn38274_c), EC 2.4.2.18
   Anthranilate + PRPP -> PPi + H+ + N-5-phosphoribosyl-anthranilate  (cytosol)
   Genes: daa:AKL17_1428 or psya:AOT82_500

10. Pra Isomerase (rxn28082_c), EC 5.3.1.24
   N-5-phosphoribosyl-anthranilate <-> 1-(2-carboxyphenylamino)-1-deoxyribulose 5-phosphate  (cytosol)
   Genes: mos:AXE82_09495

11. 1-(2-Carboxyphenylamino)-1-deoxy-D-ribulose-5-phosphate (rxn33706_c), EC 4.1.1.48
   H+ + 1-(2-carboxyphenylamino)-1-deoxyribulose 5-phosphate -> Indoleglycerol phosphate + H2O + CO2  (cytosol)
   Genes: psyc:DABAL43B_1371

12. (1S,2R)-1-C-(Indol-3-Yl)Glycerol 3-Phosphate D-Glyceraldehyde-3-Phosphate-Lyase (rxn33281_c), EC 4.1.2.8, 4.2.1.20
   Indoleglycerol phosphate <-> indol + Glyceraldehyde3-phosphate  (cytosol)
   Genes: mos:AXE82_09520 or mos:AXE82_09510

13. L-Serine hydro-lyase (adding indoleglycerol-phosphate) (rxn30979_c), EC 4.2.1.122, 4.2.1.20
   L-Serine + indol -> L-Tryptophan + H2O  (cytosol)
   Genes: mos:AXE82_09520 or mos:AXE82_09510

14. Chorismate Pyruvate-Lyase (Amino-Accepting; Anthranilate-Forming) (rxn32242_c), EC 4.1.3.27
   NH3 + Chorismate -> H2O + Pyruvate + H+ + Anthranilate  (cytosol)
   Genes: mos:AXE82_08930

15. Dahpsyn-Rxn.N (rxn38069_c), EC 2.5.1.54, 4.1.2.15
   H2O + Phosphoenolpyruvate + D-Erythrose4-phosphate -> Phosphate + DAHP  (cytosol)
   Genes: pali:A3K91_1518

16. 3-Dehydroquinate-Synthase-Rxn.D (rxn32559_c), EC 4.2.3.4
   DAHP -> Phosphate + 5-Dehydroquinate  (cytosol)
   Genes: pur:AOC03_04905

17. 3-DEHYDROQUINATE-DEHYDRATASE-RXN (rxn30580_c), EC 4.2.1.10
   5-Dehydroquinate <-> 3-Dehydroshikimate + H2O  (cytosol)
   Genes: pali:A3K91_1484

18. Shikimate 5-Dehydrogenase (rxn27110_c), EC 1.1.1.25, 1.1.1.282
   NADP + Shikimate <-> NADPH + H+ + 3-Dehydroshikimate  (cytosol)
   Genes: prw:PsycPRwf_0119

Genes: bub:BW23_1601, ncb:C0V82_24565, pru:PRU_0284, prag:EKN56_17810, moi:MOVS_04725, bue:BRPE67_ACDS26940, pbc:CD58_13905, mee:DA075_26405, pali:A3K91_1203, mos:AXE82_09495, pcr:Pcryo_2168, pali:A3K91_1484, daa:AKL17_1428, psya:AOT82_500, psyc:DABAL43B_1371, pur:AOC03_04905, pali:A3K91_1518, mos:AXE82_02880, mboi:DQF64_04025, mos:AXE82_08930, prw:PsycPRwf_0119, mos:AXE82_09520, mos:AXE82_09510